One subsystem of halo_metacycmodel_50 (Halo-GEM), a genome-scale metabolic model of an organism that the file does not name: 4 reactions and 10 genes.

reaction | equation | compartment | EC | gene rule | PMID
2,3-bisphosphoglycerate-independent phosphoglycerate mutase;2,3-bisphosphoglycerate-dependent phosphoglycerate mutase;cofactor-independent phosphoglycerate mutase | 2-phospho-D-glycerate ⇌ 3-phospho-D-glycerate | system | 5.4.2.12 | g1959 or g3441 | -
enolase;phosphoglycerate enolase;phosphopyruvate hydratase | 2-phospho-D-glycerate ⇌ phosphoenolpyruvate + H2O | system | 4.2.1.11 | g2690 | -
pyruvate kinase | ADP + phosphoenolpyruvate + H+ → ATP + pyruvate | system | 2.7.1.40 | g1087 or g3400 | -
pyruvate dehydrogenase | coenzyme A + NAD+ + pyruvate → acetyl-CoA + CO2 + NADH | system | - | g1135 or g1136 or g1137 or g3033 or g3360 | -

Genes: g1959, g3441, g2690, g1135, g1136, g1137, g3033, g3360, g1087, g3400

Subsystem: photosynthetic 3-hydroxybutanoate biosynthesis (engineered)